# Flagellar assembly - Chlamydia trachomatis Ia/SotonIa3
KEGG pathway ctrj02040
Organism: Chlamydia trachomatis Ia/SotonIa3 (Prokaryotes > Bacteria > Chlamydiota > Chlamydia)
Projected from a reference pathway through KEGG orthologs, so not all of it need apply to this organism.
Class: Cellular Processes > Cell motility

[Genes]
* SOTONIA3_00767: type III secretion system protein [K02409]
* SOTONIA3_00766: hypothetical protein [K02411]
* SOTONIA3_00765: type III secretion system ATPase [K02412; EC 7.4.2.8]
* SOTONIA3_00715: type III secretion system protein [K02417]
* SOTONIA3_00063: type III secretion system protein [K02400]
* SOTONIA3_00654: RNA polymerase sigma factor [K03086]
* SOTONIA3_00648: RNA polymerase factor sigma-54 [K03092]
* SOTONIA3_00064: RNA polymerase sigma factor sigma-28 [K02405]
